# Cardiolipin Biosynthesis CL(18:1(9Z)/18:2(9Z,12Z)/20:5(5Z,8Z,11Z,14Z,17Z)/22:5(4Z,7Z,10Z,13Z,16Z)) (SMP0214911)

Organism: Homo sapiens
Category: Metabolite Pathway / Metabolic

## Summary
Cardiolipin (CL) is an important component of the inner mitochondrial membrane where it constitutes about 20% of the total lipid composition. It is essential for the optimal function of numerous enzymes that are involved in mitochondrial energy metabolism (Wikipedia). Cardiolipin biosynthesis occurs mainly in the mitochondria, but there also exists an alternative synthesis route for CDP-diacylglycerol that takes place in the endoplasmic reticulum. This second route may supplement this pathway. All membrane-localized enzymes are coloured dark green in the image. First, dihydroxyacetone phosphate (or glycerone phosphate) from glycolysis is used by the cytosolic enzyme glycerol-3-phosphate dehydrogenase [NAD(+)] to synthesize sn-glycerol 3-phosphate. Second, the mitochondrial outer membrane enzyme glycerol-3-phosphate acyltransferase esterifies an acyl-group to the sn-1 position of sn-glycerol 3-phosphate to form 1-acyl-sn-glycerol 3-phosphate (lysophosphatidic acid or LPA). Third, the enzyme 1-acyl-sn-glycerol-3-phosphate acyltransferase converts LPA into phosphatidic acid (PA or 1,2-diacyl-sn-glycerol 3-phosphate) by esterifying an acyl-group to the sn-2 position of the glycerol backbone. PA is then transferred to the inner mitochondrial membrane to continue cardiolipin synthesis. Fourth, magnesium-dependent phosphatidate cytidylyltransferase catalyzes the conversion of PA into CDP-diacylglycerol. Fifth, CDP-diacylglycerol--glycerol-3-phosphate 3-phosphatidyltransferase synthesizes phosphatidylglycerophosphate (PGP). Sixth, phosphatidylglycerophosphatase and protein-tyrosine phosphatase dephosphorylates PGP to form phosphatidylglycerol (PG). Last, cardiolipin synthase catalyzes the synthesis of cardiolipin by transferring a phosphatidyl group from a second CDP-diacylglycerol to PG. It requires a divalent metal cation cofactor.

## References
PMID 16678169, PMID 21173190, PMID 22409430, PMID 18238778, PMID 16460752, PMID 24549054, PMID 7772607, PMID 14702039, PMID 17974005